Folate biosynthesis in Caldicellulosiruptor saccharolyticus (strain ATCC 43494 / DSM 8903)
Subsystem of Path2Models BMID000000140266, a genome-scale metabolic model of Caldicellulosiruptor saccharolyticus (strain ATCC 43494 / DSM 8903). It holds 19 reactions and 19 genes.
The model assigns no subsystems; reactions are grouped by the KEGG pathway of their KEGG reaction, so a group may be only a fragment of its pathway. Arrows are two-way because the pipeline did not curate directions.

reaction | equation | compartment | EC | gene rule | PMID
chorismate:L-glutamine aminotransferase | chorismate(2-) + L-glutamine zwitterion ⇌ 4-amino-4-deoxychorismate(1-) + L-glutamate | intracellular | 2.6.1.85 | Csac_0728 or Csac_0729 or MetaCyc_GJ17_746_MONOMER | -
4-amino-4-deoxychorismate pyruvate-lyase | H(+) + pyruvate + 4-aminobenzoate ⇌ 4-amino-4-deoxychorismate(1-) | intracellular | 4.1.3.38 | MetaCyc_GJ17_914_MONOMER | -
Tetrahydrofolyl-[Glu](n):L-glutamate gamma-ligase (ADP-forming) | Tetrahydrofolyl-[Glu](n) + ATP + L-glutamate ⇌ Tetrahydrofolyl-[Glu](n) + ADP + phosphate | intracellular | 6.3.2.17 | Csac_2037 | -
Tetrahydrofolate:L-glutamate gamma-ligase (ADP-forming) | ATP + (6S)-5,6,7,8-tetrahydrofolate + L-glutamate ⇌ a tetrahydrofolate-glutamate + ADP + phosphate | intracellular | 6.3.2.17 | Csac_2037 | -
7,8-dihydropteroate:L-glutamate ligase (ADP-forming) | H(+) + dihydrofolate(2-) + ADP + phosphate ⇌ ATP + L-glutamate + 7,8-dihydropteroate | intracellular | 6.3.2.12, 6.3.2.17 | Csac_2037 or MetaCyc_GJ17_2078_MONOMER | -
2-amino-4-hydroxy-6-hydroxymethyl-7,8-dihydropteridine-diphosphate:4-aminobenzoate 2-amino-4-hydroxydihydropteridine-6-methenyltransferase | 2-Amino-4-hydroxy-6-hydroxymethyl-7,8-dihydropteridine diphosphate + 4-aminobenzoate ⇌ diphosphate(3-) + 7,8-dihydropteroate | intracellular | 2.5.1.15 | Csac_0110 or MetaCyc_GJ17_111_MONOMER | -
2-amino-4-hydroxy-6-hydroxymethyl-7,8-dihydropteridine:4-aminobenzoate 2-amino-4-hydroxydihydropteridine-6-methenyltransferase | H2O + 7,8-dihydropteroate ⇌ 4-aminobenzoate + 2-amino-6-(hydroxymethyl)-7,8-dihydropteridin-4-ol | intracellular | 2.5.1.15 | Csac_0110 | -
ATP:2-amino-4-hydroxy-6-hydroxymethyl-7,8-dihydropteridine 6'-pyrophosphotransferase | H(+) + 2-Amino-4-hydroxy-6-hydroxymethyl-7,8-dihydropteridine diphosphate + AMP ⇌ ATP + 2-amino-6-(hydroxymethyl)-7,8-dihydropteridin-4-ol | intracellular | 2.7.6.3 | Csac_0112 or MetaCyc_GJ17_113_MONOMER | -
2-amino-4-hydroxy-6-(D-erythro-1,2,3-trihydroxypropyl)-7,8-dihydropteridine glycolaldehyde-lyase | 7,8-dihydroneopterin ⇌ glycolaldehyde + 2-amino-6-(hydroxymethyl)-7,8-dihydropteridin-4-ol | intracellular | 4.1.2.25 | MetaCyc_GJ17_113_MONOMER | -
GTP 8,9-lyase (cyclic pyranopterin monophosphate-forming) | H2O + GTP ⇌ diphosphate(3-) + cyclic pyranopterin monophosphate hydrate | intracellular | 4.1.99.18 | Csac_0977 or Csac_0978 | -
R04638 | H2O + 7,8-dihydroneopterin 3'-triphosphate(4-) ⇌ H(+) + diphosphate(3-) + 7,8-dihydroneopterin 3'-phosphate(2-) | intracellular | 3.6.1.-, 3.6.1.n4 | - | -
R04621 | phosphate + 7,8-dihydroneopterin ⇌ 7,8-dihydroneopterin 3'-phosphate(2-) + H2O | intracellular | 3.6.1.- | - | -
7-carboxy-7-carbaguanine:ammonia ligase (ADP-forming) | H(+) + H2O + 7-cyano-7-deazaguanine + ADP + phosphate ⇌ NH4(+) + ATP + 7-carboxy-7-deazaguanine | intracellular | 6.3.4.20 | Csac_0100 | -
6-carboxy-5,6,7,8-tetrahydropterin ammonia-lyase | H(+) + 6-carboxy-5,6,7,8-tetrahydropterin ⇌ NH4(+) + 7-carboxy-7-deazaguanine | intracellular | 4.3.99.3 | Csac_0105 | -
7-aminomethyl-7-carbaguanine:NADP+ oxidoreductase | 3 H(+) + 7-cyano-7-deazaguanine + 2 NADPH ⇌ 7-ammoniomethyl-7-deazaguanine + 2 NADP(+) | intracellular | 1.7.1.13 | Csac_0496 or MetaCyc_GJ17_505_MONOMER | -
5,6,7,8-tetrahydrofolate:NADP+ oxidoreductase | H(+) + dihydrofolate(2-) + NADPH ⇌ NADP(+) + (6S)-5,6,7,8-tetrahydrofolate | intracellular | 1.5.1.3 | MetaCyc_GJ17_1643_MONOMER | -
2-Amino-4-hydroxy-6-(erythro-1,2,3-trihydroxypropyl) dihydropteridine triphosphate phosphohydrolase (alkaline optimum) | 3 H2O + 7,8-dihydroneopterin 3'-triphosphate(4-) ⇌ 2 H(+) + 3 phosphate + 7,8-dihydroneopterin | intracellular | 3.1.3.1 | Csac_2767 | -
2-amino-4-hydroxy-6-(erythro-1,2,3-trihydroxypropyl) dihydropteridine triphosphate lyase | H(+) + triphosphate(4-) + 6-pyruvoyl-5,6,7,8-tetrahydropterin ⇌ H(+) + 7,8-dihydroneopterin 3'-triphosphate(4-) | intracellular | 4.2.3.12 | Csac_0210 | -
7,8-dihydroneopterin 3'-triphosphate acetaldehyde-lyase (6-carboxy-5,6,7,8-tetrahydropterin and triphosphate-forming) | H(+) + H2O + 7,8-dihydroneopterin 3'-triphosphate(4-) ⇌ 2 H(+) + 6-carboxy-5,6,7,8-tetrahydropterin + triphosphate(4-) + acetaldehyde | intracellular | 4.1.2.50 | Csac_0210 | -